KBase model GCF_000355765.4: Carotenoid biosynthesis
Organism: Nitrosospira lacus
3 reactions and 2 genes.
The model file names no subsystems; reactions are grouped by the subsystem or pathway that their identifiers have in BiGG, VMH, KEGG or MetaCyc, so a group may be only a fragment of its pathway.

1. Geranylgeranyl-diphosphate:geranylgeranyl-diphosphate geranylgeranyltransferase, EC 2.5.1.32, 2.5.1.99
   2 Geranylgeranyl diphosphate → PPi + H+ + Prephytoene diphosphate  (cytosol)
   Genes: EBAPG3_RS00100 and EBAPG3_RS13090

2. prephytoene diphosphate:geranylgeranyl-diphosphate geranylgeranyltransferase, EC 2.5.1.32
   Prephytoene diphosphate → PPi + H+ + 15-cis-Phytoene  (cytosol)
   Genes: EBAPG3_RS00100 and EBAPG3_RS13090

3. prephytoene diphosphate:geranylgeranyl-diphosphate geranylgeranyltransferase, EC 2.5.1.32
   Prephytoene diphosphate → PPi + H+ + Phytoene  (cytosol)
   Genes: EBAPG3_RS00100 and EBAPG3_RS13090

Genes: EBAPG3_RS00100, EBAPG3_RS13090